AGORA 1.03 Leuconostoc lactis KACC 91922: Alanine and aspartate metabolism
Organism: Leuconostoc lactis KACC 91922
7 reactions and 11 genes.

1. Alanine Racemase (ALAR), EC 5.1.1.1
   L-alanine ⇌ D-alanine  (cytosol)
   Genes: g.241841.CDS.1326 or g.241841.CDS.1017

2. D-alanine--D-alanine ligase (EC 6.3.2.4) (ALAALA)
   2 D-alanine + ATP → ADP + D-Alanyl-D-alanine + proton + hydrogenphosphate  (cytosol)
   Genes: unknown gene

3. L-Asparagine Amidohydrolase / Cyanoamino Acid Metabolism / Nitrogen Metabolism Ec:3.5.1.1 Ec:3.5.1.38 (r0127)
   L-asparagine + Water → L-aspartate(1-) + Ammonium  (cytosol)
   Genes: g.241841.CDS.95

4. argininosuccinate synthase, reversible (ARGSSr)
   L-aspartate(1-) + ATP + L-citrulline ⇌ AMP + N(omega)-(L-Arginino)succinate + proton + Diphosphate  (cytosol)
   Genes: g.241841.CDS.432

5. Argininosuccinate Lyase (ARGSL), EC 4.3.2.1
   N(omega)-(L-Arginino)succinate ⇌ L-argininium(1+) + Fumarate  (cytosol)
   Genes: g.241841.CDS.256

6. L-aspartase (ASPT), EC 4.3.1.1
   L-aspartate(1-) → Fumarate + Ammonium  (cytosol)
   Genes: g.241841.CDS.1127

7. Aspartate Transaminase (ASPTA), EC 2.6.1.1
   2-Oxoglutarate + L-aspartate(1-) ⇌ L-glutamate(1-) + Oxaloacetate  (cytosol)
   Genes: g.241841.CDS.234 or g.241841.CDS.1590 or g.241841.CDS.463 or g.241841.CDS.207 or g.241841.CDS.702